# One carbon pool by folate - Herbaspirillum sp. DW155
KEGG pathway hew00670
Organism: Herbaspirillum sp. DW155 (Prokaryotes > Bacteria > Betaproteobacteria > Herbaspirillum)
Derived from the reference map by orthology, which does not show that the pathway is active here.
Class: Metabolism > Metabolism of cofactors and vitamins

[C1-unit interconversion, prokaryotes (module M00140, partly present)]
Step 1: Tetrahydrofolate <=> 5,10-Methylenetetrahydrofolate. 5,10-Methylenetetrahydrofolate + Glycine + H2O <=> Tetrahydrofolate + L-Serine (R00945, EC 2.1.2.1). Catalysed by glycine hydroxymethyltransferase: HBDW_10690.
Step 2: 5,10-Methylenetetrahydrofolate <=> 5,10-Methenyltetrahydrofolate. 5,10-Methylenetetrahydrofolate + NADP+ <=> 5,10-Methenyltetrahydrofolate + NADPH (R01220, EC 1.5.1.5). Catalysed by methylenetetrahydrofolate dehydrogenase (NADP+) / methenyltetrahydrofolate cyclohydrolase: folD (HBDW_13510).
Step 3: 5,10-Methenyltetrahydrofolate <=> 10-Formyltetrahydrofolate. 5,10-Methenyltetrahydrofolate + H2O <=> 10-Formyltetrahydrofolate + H+ (R01655, EC 3.5.4.9). Catalysed by methylenetetrahydrofolate dehydrogenase (NADP+) / methenyltetrahydrofolate cyclohydrolase: folD.
Step 4: 10-Formyltetrahydrofolate <=> Tetrahydrofolate. Reaction R00943. No gene is listed for this step.

[Methionine degradation (module M00035, partly present)]
Step 1: L-Methionine => S-Adenosyl-L-methionine. Orthophosphate + Diphosphate + S-Adenosyl-L-methionine <=> ATP + L-Methionine + H2O (R00177, EC 2.5.1.6). Catalysed by S-adenosylmethionine synthetase: metK (HBDW_44300).
Step 2: S-Adenosyl-L-methionine => S-Adenosyl-L-homocysteine. S-Adenosyl-L-methionine + DNA cytosine <=> S-Adenosyl-L-homocysteine + 5-Methylcytosine in DNA (R04858, EC 2.1.1.37). Catalysed by DNA (cytosine-5)-methyltransferase 1: HBDW_18830.
Step 3: S-Adenosyl-L-homocysteine => L-Homocysteine. S-Adenosyl-L-homocysteine + H2O <=> Adenosine + L-Homocysteine (R00192, EC 3.13.2.1). Catalysed by adenosylhomocysteinase: ahcY (HBDW_44290).
Step 4: L-Serine + L-Homocysteine => L-Cystathionine. Reaction R01290. No gene is listed for this step.

[Further reactions]
5-Methyltetrahydrofolate <=> Tetrahydrofolate. 5-Methyltetrahydrofolate + L-Homocysteine <=> Tetrahydrofolate + L-Methionine (R00946, EC 2.1.1.13). Catalysed by 5-methyltetrahydrofolate--homocysteine methyltransferase: metH (HBDW_44930).
5,10-Methylenetetrahydrofolate <=> Dihydrofolate. dUMP + 5,10-Methylenetetrahydrofolate <=> Dihydrofolate + dTMP (R02101, EC 2.1.1.45). Catalysed by thymidylate synthase: HBDW_35740.
Dihydrofolate <=> Tetrahydrofolate. Tetrahydrofolate + NAD+ <=> Dihydrofolate + NADH + H+ (R00936, EC 1.5.1.3). Catalysed by dihydrofolate reductase: HBDW_35800.
Dihydrofolate <=> Tetrahydrofolate. Tetrahydrofolate + NADP+ <=> Dihydrofolate + NADPH + H+ (R00939, EC 1.5.1.3). Catalysed by dihydrofolate reductase: HBDW_35800.
5,10-Methylenetetrahydrofolate => 5-Methyltetrahydrofolate. 5-Methyltetrahydrofolate + NAD+ <=> 5,10-Methylenetetrahydrofolate + NADH + H+ (R07168, EC 1.5.1.54). Catalysed by methylenetetrahydrofolate reductase (NADH): metF (HBDW_44270).
Folinic acid => 5,10-Methenyltetrahydrofolate. ATP + Folinic acid + H+ <=> ADP + Orthophosphate + 5,10-Methenyltetrahydrofolate (R02301, EC 6.3.3.2). Catalysed by 5-formyltetrahydrofolate cyclo-ligase: HBDW_44250.
5,10-Methenyltetrahydrofolate => Tetrahydrofolate. 5'-Phosphoribosylglycinamide + 5,10-Methenyltetrahydrofolate + H2O <=> 5'-Phosphoribosyl-N-formylglycinamide + Tetrahydrofolate (R04326, EC 2.1.2.2). Catalysed by phosphoribosylglycinamide formyltransferase 1: purN (HBDW_10040).
10-Formyltetrahydrofolate => Tetrahydrofolate. 10-Formyltetrahydrofolate + H2O <=> Formate + Tetrahydrofolate (R00944, EC 3.5.1.10). Catalysed by formyltetrahydrofolate deformylase: purU (HBDW_14830).
10-Formyltetrahydrofolate <=> Tetrahydrofolate. 10-Formyltetrahydrofolate + 5'-Phosphoribosylglycinamide <=> Tetrahydrofolate + 5'-Phosphoribosyl-N-formylglycinamide (R04325, EC 2.1.2.2). Catalysed by phosphoribosylglycinamide formyltransferase 1: purN.
10-Formyltetrahydrofolate <=> Tetrahydrofolate. 10-Formyltetrahydrofolate + 1-(5'-Phosphoribosyl)-5-amino-4-imidazolecarboxamide <=> Tetrahydrofolate + 1-(5'-Phosphoribosyl)-5-formamido-4-imidazolecarboxamide (R04560, EC 2.1.2.3). Catalysed by phosphoribosylaminoimidazolecarboxamide formyltransferase / IMP cyclohydrolase: purH (HBDW_03890).
Folate => Tetrahydrofolate. Tetrahydrofolate + 2 NAD+ <=> Folate + 2 NADH + 2 H+ (R00937, EC 1.5.1.3). Catalysed by dihydrofolate reductase: HBDW_35800.
Folate => Tetrahydrofolate. Tetrahydrofolate + 2 NADP+ <=> Folate + 2 NADPH + 2 H+ (R00940, EC 1.5.1.3). Catalysed by dihydrofolate reductase: HBDW_35800.
Folate <=> Dihydrofolate. Dihydrofolate + NAD+ <=> Folate + NADH + H+ (R02235, EC 1.5.1.3). Catalysed by dihydrofolate reductase: HBDW_35800.
Folate <=> Dihydrofolate. Dihydrofolate + NADP+ <=> Folate + NADPH + H+ (R02236, EC 1.5.1.3). Catalysed by dihydrofolate reductase: HBDW_35800.

[Other genes on the map]
lpdA (HBDW_13550): (GenBank) dihydrolipoyl dehydrogenase [K00382; EC 1.8.1.4]
lpdA (HBDW_30870): (GenBank) dihydrolipoyl dehydrogenase [K00382; EC 1.8.1.4]
gcvH (HBDW_14710): (GenBank) glycine cleavage system protein GcvH [K02437]

[Modules complete in this genome]
Tetrahydrofolate biosynthesis, GTP => THF (M00126)
